A KEGG organism pathway
Organism: Serratia marcescens SM39 (Prokaryotes > Bacteria > Enterobacteria > Serratia)
Derived from the reference map by orthology, which does not show that the pathway is active here.

Reactions
- L-Selenocysteine => L-Alanine + Hydrogen selenide. L-Selenocysteine + Reduced acceptor <=> Hydrogen selenide + L-Alanine + Acceptor (R03599, EC 4.4.1.16). Catalysed by cysteine desulfurase / selenocysteine lyase: sufS (SM39_1646).
- Hydrogen selenide => Selenophosphoric acid. ATP + Hydrogen selenide + H2O <=> AMP + Selenophosphoric acid + Orthophosphate (R03595, EC 2.7.9.3). Catalysed by selenide, water dikinase: selD (SM39_2193).
- L-Seryl-tRNA(Sec) + Selenophosphoric acid => L-Selenocysteinyl-tRNA(Sec). L-Seryl-tRNA(Sec) + Selenophosphoric acid <=> L-Selenocysteinyl-tRNA(Sec) + Orthophosphate (R08219, EC 2.9.1.1). Catalysed by L-seryl-tRNA(Ser) seleniumtransferase: SM39_3835, selA (SM39_4397).
- Selenate => Adenylyl selenate. ATP + Selenate <=> Diphosphate + Adenylyl selenate (R04929, EC 2.7.7.4). Catalysed by sulfate adenylyltransferase subunit 1: cysN (SM39_0130); sulfate adenylyltransferase subunit 2: cysD (SM39_0129).
- Se-Methyl-L-selenocysteine => Methaneselenol. Se-Methyl-L-selenocysteine + H2O <=> Pyruvate + Ammonia + Methaneselenol (R09366, EC 4.4.1.1). Catalysed by cystathionine gamma-lyase: SM39_1069.
- L-Selenocysteine => L-Selenocystathionine. O-Phosphorylhomoserine + L-Selenocysteine <=> L-Selenocystathionine + Orthophosphate (R04944, EC 2.5.1.48). Catalysed by cystathionine gamma-synthase: metB (SM39_4637).
- L-Selenocystathionine => Selenohomocysteine. L-Selenocystathionine + H2O <=> Selenohomocysteine + Ammonia + Pyruvate (R04941, EC 4.4.1.13). Catalysed by cysteine-S-conjugate beta-lyase: metC (SM39_3677); cysteine-S-conjugate beta-lyase: malY (SM39_1717), SM39_2266, SM39_4010.
- Selenohomocysteine => L-Selenomethionine. Selenohomocysteine + 5-Methyltetrahydropteroyltri-L-glutamate <=> L-Selenomethionine + Tetrahydropteroyltri-L-glutamate (R09365, EC 2.1.1.13, 2.1.1.14). Catalysed by 5-methyltetrahydrofolate--homocysteine methyltransferase: metH (SM39_3945); 5-methyltetrahydropteroyltriglutamate--homocysteine methyltransferase: SM39_3529, metE (SM39_4265).
- L-Selenomethionine => Methaneselenol. L-Selenomethionine + H2O <=> Methaneselenol + Ammonia + 2-Oxobutanoate (R04770, EC 4.4.1.1, 4.4.1.11). Catalysed by cystathionine gamma-lyase: SM39_1069; methionine-gamma-lyase: SM39_0113.
- L-Selenomethionine => Selenomethionyl-tRNA(Met). ATP + L-Selenomethionine + tRNA(Met) <=> AMP + Diphosphate + Selenomethionyl-tRNA(Met) (R04773, EC 6.1.1.10). Catalysed by methionyl-tRNA synthetase: metG (SM39_1007).
- L-Selenocysteine => L-Selenocystathionine. O-Succinyl-L-homoserine + L-Selenocysteine <=> L-Selenocystathionine + Succinate (R04946, EC 2.5.1.48). Catalysed by cystathionine gamma-synthase: metB.
- Selenite => Hydrogen selenide. Hydrogen selenide + 3 NADP+ + 3 H2O <=> Selenite + 3 NADPH + 5 H+ (R03596, EC 1.8.1.9). Catalysed by thioredoxin reductase (NADPH): trxB (SM39_1144).
- Methylselenic acid => Methaneselenol. 2 NADPH + 2 H+ + Methylselenic acid <=> 2 NADP+ + 2 H2O + Methaneselenol (R09372, EC 1.8.1.9). Catalysed by thioredoxin reductase (NADPH): trxB.

Name of this pathway: Selenocompound metabolism - Serratia marcescens SM39
KEGG pathway smar00450
Class: Metabolism > Metabolism of other amino acids
